Lipopolysaccharide biosynthesis in Streptococcus mutans M21
Subsystem of AGORA2 Streptococcus mutans M21, a genome-scale metabolic model of Streptococcus mutans M21, version 2.01. It holds 4 reactions and 6 genes.

1. glucosyltransferase III (LPS core synthesis) (GLCTR3), EC 2.4.1.-
   glucosyl-galactosyl-glucosyl-inner core oligosaccharide lipid A + UDPglucose => glucosyl-glucosyl-galactosyl-glucosyl-inner core oligosaccharide lipid A + H+ + UDP  (cytosol)
   Genes: SMU62_RS06750

2. Glucosyltransferase IV, reversible (GLCTR4r), EC 2.4.1.-
   phosphate + Sucrose <=> D-Fructose + D-Glucose 1-phosphate  (cytosol)
   Genes: SMU62_RS05060 or WP_002283686.1

3. 3-deoxy-manno-octulosonate cytidylyltransferase (KDOCT2), EC 2.7.7.38
   CTP + 3-Deoxy-D-manno-2-octulosonate => CMP-3-deoxy-D-manno-octulosonate + Diphosphate  (cytosol)
   Genes: I6L88_RS00795 [WP_002263519.1] or SMU62_RS00950

4. dTDP-4-dehydrorhamnose reductase, reversible (TDPDRRr), EC 1.1.1.133
   dTDP-4-dehydro-6-deoxy-L-mannose(2-) + H+ + NADPH <=> dTDP-L-rhamnose + NADP+  (cytosol)
   Genes: SMU62_RS05750 or SMU62_RS05750

Genes: SMU62_RS06750, SMU62_RS05060, WP_002283686.1, I6L88_RS00795, SMU62_RS00950, SMU62_RS05750